One subsystem of 99656.0 (lanl/friendlyNets), a genome-scale metabolic model of [Clostridium] fimetarium: 4 reactions and 4 genes.
The model file names no subsystems; reactions are grouped by the subsystem or pathway that their identifiers have in BiGG, VMH, KEGG or MetaCyc, so a group may be only a fragment of its pathway.

reaction | equation | compartment | EC | gene rule | PMID
hydrogen-peroxide:hydrogen-peroxide oxidoreductase | 2 H2O + O2 => 2 H2O2 | cytosol | 1.11.1.21, 1.11.1.6 | MCM1404815.1 | -
oxalyl-CoA carboxy-lyase (formyl-CoA-forming) | Oxalyl-CoA + H+ => Formyl-CoA + CO2 | cytosol | 4.1.1.8 | MCM1405795.1 | -
4-hydroxy-2-oxoglutarate glyoxylate-lyase (pyruvate-forming) | 4-Hydroxy-2-oxoglutarate <=> Glyoxalate + Pyruvate | cytosol | 4.1.3.16, 4.1.3.42 | MCM1406800.1 and MCM1406800.1 | -
2-Phosphoglycolate phosphohydrolase | 2-Phosphoglycolate + H2O => Glycolate + Phosphate | cytosol | 3.1.3.18 | MCM1406183.1 | -

Subsystem: Glyoxylate and dicarboxylate metabolism